One subsystem of GEM_coregene_L_vaginalis_in_MRS (Wannesvb/2025_GEMS_syncom_vagina), a genome-scale metabolic model of Limosilactobacillus vaginalis: 24 reactions and 8 genes.
The model file names no subsystems; reactions are grouped by the subsystem or pathway that their identifiers have in BiGG, VMH, KEGG or MetaCyc, so a group may be only a fragment of its pathway.

1. Copper (Cu+2) ABC transporter (periplasm), EC 3.6.3.4
   ATP [cytosol] + Copper [cytosol] + H2O [cytosol] -> ADP [cytosol] + Copper [periplasm] + H+ [cytosol] + Phosphate [cytosol]
   Genes: GCF_934230155_1_ERR7745722_bin_6_protein_faa_WP_288489958_1

2. Iron (II) transport via ABC system (periplasm)
   ATP [cytosol] + Fe2+ [periplasm] + H2O [cytosol] -> ADP [cytosol] + Fe2+ [cytosol] + H+ [cytosol] + Phosphate [cytosol]
   Genes: GCF_022456515_1_ASM2245651v1_protein_faa_WP_003716213_1 or GCF_030373865_1_ASM3037386v1_protein_faa_WP_003716990_1

3. Fe-enterobactin transport via ABC system (periplasm), EC 3.6.3.34
   ATP [cytosol] + Fe-enterobactin [periplasm] + H2O [cytosol] -> ADP [cytosol] + Fe-enterobactin [cytosol] + H+ [cytosol] + Phosphate [cytosol]

4. Fe-enterobactin reduction (Fe(III)-unloading)
   2 Fe-enterobactin + Reduced FMN -> 2 Enterochelin + 2 Fe2+ + FMN C17H19N4O9P + 2 H+  (cytosol)

5. Enterochelin transport (secretion periplasm)
   Enterochelin [periplasm] + H+ [periplasm] -> Enterochelin [extracellular space] + H+ [cytosol]

6. Ferroxidase, EC 1.16.3.1
   4 Fe2+ + 4 H+ + O2 -> 4 Iron (Fe3+) + 2 H2O  (periplasm)

7. Hydrogen sulfide oxidation
   Hydrogen sulfide + 2 O2 -> 2 H+ + Sulfate  (cytosol)
   Genes: none (spontaneous)

8. Ammonia reversible transport (periplasm)
   Ammonium [periplasm] <-> Ammonium [cytosol]
   Genes: none (spontaneous)

9. O2 transport via diffusion (periplasm)
   O2 [periplasm] <-> O2 [cytosol]
   Genes: none (spontaneous)

10. Phosphate transport via ABC system (uptake, periplasm), EC 3.6.3.27
   ATP [cytosol] + H2O [cytosol] + Phosphate [periplasm] -> ADP [cytosol] + H+ [cytosol] + 2 Phosphate [cytosol]
   Genes: GCF_027156665_1_ASM2715666v1_protein_faa_WP_003716380_1

11. Salmochelin S4 Fe III transport via ABC system periplasm
   ATP [cytosol] + H2O [cytosol] + Salmochelin-S4-Fe-III [periplasm] -> ADP [cytosol] + H+ [cytosol] + Phosphate [cytosol] + Salmochelin-S4-Fe-III [cytosol]

12. Salmochelin S4 Fe III reduction Fe III unloading
   Reduced FMN + 2 Salmochelin-S4-Fe-III -> 2 Fe2+ + FMN C17H19N4O9P + 4 H+ + 2 Salmochelin-S4  (cytosol)

13. Salmochelin S4 transport secretion periplasm
   H+ [periplasm] + Salmochelin-S4 [periplasm] -> H+ [cytosol] + Salmochelin-S4 [extracellular space]

14. Cadmium (Cd+2) transport out via proton antiport (periplasm)
   Cadmium [cytosol] + H+ [periplasm] -> Cadmium [periplasm] + H+ [cytosol]
   Genes: GCF_027156625_1_ASM2715662v1_protein_faa_WP_124031887_1

15. Cadmium (+2) transport in via permease (no H+)
   Cadmium [periplasm] -> Cadmium [cytosol]

16. Cobalt (Co+2) ABC transporter (periplasm)
   ATP [cytosol] + Co2+ [cytosol] + H2O [cytosol] -> ADP [cytosol] + Co2+ [periplasm] + H+ [cytosol] + Phosphate [cytosol]
   Genes: GCF_934230155_1_ERR7745722_bin_6_protein_faa_WP_003717023_1

17. Cobalt II transport via ABC system periplasm I
   ATP [cytosol] + Co2+ [periplasm] + H2O [cytosol] -> ADP [cytosol] + Co2+ [cytosol] + H+ [cytosol] + Phosphate [cytosol]
   Genes: GCF_934230155_1_ERR7745722_bin_6_protein_faa_WP_003717023_1

18. Cobalt (Co+2) transport out via proton antiport (periplasm)
   Co2+ [cytosol] + H+ [periplasm] -> Co2+ [periplasm] + H+ [cytosol]
   Genes: GCF_027156625_1_ASM2715662v1_protein_faa_WP_124031887_1

19. Manganese (Mn+2) transport out via proton antiport (periplasm)
   H+ [periplasm] + Manganese [cytosol] -> H+ [cytosol] + Manganese [periplasm]
   Genes: GCF_027156625_1_ASM2715662v1_protein_faa_WP_124031887_1

20. Manganese Mn2 transport via ABC system periplasm, EC 3.6.3.35
   ATP [cytosol] + H2O [cytosol] + Manganese [periplasm] -> ADP [cytosol] + H+ [cytosol] + Manganese [cytosol] + Phosphate [cytosol]
   Genes: GCF_958412415_1_ERR10960916_bin_4_MetaWRAP_v1_3_MAG_protein_faa_WP_302150629_1

21. Nickle (Ni+2) transport out via proton antiport (periplasm)
   H+ [periplasm] + Nickel [cytosol] -> H+ [cytosol] + Nickel [periplasm]
   Genes: GCF_027156625_1_ASM2715662v1_protein_faa_WP_124031887_1

22. Nickel transport via ABC system (uptake, periplasm), EC 3.6.3.24
   ATP [cytosol] + H2O [cytosol] + Nickel [periplasm] -> ADP [cytosol] + H+ [cytosol] + Nickel [cytosol] + Phosphate [cytosol]
   Genes: GCF_934230155_1_ERR7745722_bin_6_protein_faa_WP_003717023_1

23. Zinc (Zn+2) transport out via proton antiport (periplasm)
   H+ [periplasm] + Zinc [cytosol] -> H+ [cytosol] + Zinc [periplasm]
   Genes: GCF_027156625_1_ASM2715662v1_protein_faa_WP_124031887_1

24. Zinc (Zn+2) transport via ABC system (periplasm), EC 3.6.3.5
   ATP [cytosol] + H2O [cytosol] + Zinc [periplasm] -> ADP [cytosol] + H+ [cytosol] + Phosphate [cytosol] + Zinc [cytosol]
   Genes: GCF_022775235_1_ASM2277523v1_protein_faa_WP_278808770_1 or GCF_958412415_1_ERR10960916_bin_4_MetaWRAP_v1_3_MAG_protein_faa_WP_302150629_1

Genes: GCF_027156625_1_ASM2715662v1_protein_faa_WP_124031887_1, GCF_934230155_1_ERR7745722_bin_6_protein_faa_WP_003717023_1, GCF_934230155_1_ERR7745722_bin_6_protein_faa_WP_288489958_1, GCF_022456515_1_ASM2245651v1_protein_faa_WP_003716213_1, GCF_030373865_1_ASM3037386v1_protein_faa_WP_003716990_1, GCF_958412415_1_ERR10960916_bin_4_MetaWRAP_v1_3_MAG_protein_faa_WP_302150629_1, GCF_027156665_1_ASM2715666v1_protein_faa_WP_003716380_1, GCF_022775235_1_ASM2277523v1_protein_faa_WP_278808770_1

Subsystem: Inorganic Ion Transport and Metabolism